Aliivibrio_salmonicida_A_A25_bc69__testmultiplegenomes_RAST_fbamodel_SEED_model (TheMEMOLab/SalmonMicrobialGenomeAtlas_SMGA): Purine metabolism
Organism: Aliivibrio salmonicida
76 reactions and 66 genes.
The model file names no subsystems; reactions are grouped by the subsystem or pathway that their identifiers have in BiGG, VMH, KEGG or MetaCyc, so a group may be only a fragment of its pathway.

- ATP + AMP + H+ <=> 2 ADP in the cytosol_0. ATP:AMP phosphotransferase (EC 2.7.4.3), encoded by Aliivibrio_salmonicida_A_A25_bc69__testmultiplegenomes.RAST.CDS.804.
- ATP + Sulfate <=> PPi + APS in the cytosol_0. ATP:sulfate adenylyltransferase (EC 2.7.7.4), encoded by Aliivibrio_salmonicida_A_A25_bc69__testmultiplegenomes.RAST.CDS.297 or Aliivibrio_salmonicida_A_A25_bc69__testmultiplegenomes.RAST.CDS.298.
- ATP + APS => ADP + 3-phosphoadenylylsulfate + H+ in the cytosol_0. ATP:adenylylsulfate 3'-phosphotransferase (EC 2.7.1.25), encoded by Aliivibrio_salmonicida_A_A25_bc69__testmultiplegenomes.RAST.CDS.300.
- H2O + XTP => PPi + 2 H+ + XMP in the cytosol_0. XTP pyrophosphohydrolase (EC 3.6.1.-, 3.6.1.19, 3.6.1.66), encoded by Aliivibrio_salmonicida_A_A25_bc69__testmultiplegenomes.RAST.CDS.420.
- H2O + ATP + L-Glutamine + XMP => PPi + AMP + L-Glutamate + 3 H+ + GMP in the cytosol_0. Xanthosine-5'-phosphate:L-glutamine amido-ligase (AMP-forming) (EC 6.3.5.2), encoded by Aliivibrio_salmonicida_A_A25_bc69__testmultiplegenomes.RAST.CDS.629 or Aliivibrio_salmonicida_A_A25_bc69__testmultiplegenomes.RAST.CDS.629.
- NADPH + 2 H+ + GMP => NADP + NH3 + IMP in the cytosol_0. inosine 5 phosphate NADP plus oxidoreductase aminating (EC 1.6.6.8, 1.7.1.7), encoded by Aliivibrio_salmonicida_A_A25_bc69__testmultiplegenomes.RAST.CDS.3282.
- GTP + L-Aspartate + IMP => Phosphate + GDP + 2 H+ + Adenylosuccinate in the cytosol_0. IMP:L-aspartate ligase (GDP-forming) (EC 6.3.4.4), encoded by Aliivibrio_salmonicida_A_A25_bc69__testmultiplegenomes.RAST.CDS.2601 or Aliivibrio_salmonicida_A_A25_bc69__testmultiplegenomes.RAST.CDS.1723.
- Adenylosuccinate <=> AMP + Fumarate in the cytosol_0. N6 1 2 dicarboxyethylAMP AMP lyase fumarate forming (EC 4.3.2.2), encoded by Aliivibrio_salmonicida_A_A25_bc69__testmultiplegenomes.RAST.CDS.2064 or Aliivibrio_salmonicida_A_A25_bc69__testmultiplegenomes.RAST.CDS.2064.
- SAICAR <=> H+ + Fumarate + AICAR in the cytosol_0. 1 5 Phosphoribosyl 5 amino 4 N succinocarboxamide imidazole AMP lyase (EC 4.3.2.2), encoded by Aliivibrio_salmonicida_A_A25_bc69__testmultiplegenomes.RAST.CDS.2064.
- PPi + H+ + AICAR <=> PRPP + 5-Amino-4-imidazolecarboxyamide in the cytosol_0. 1 5 Phosphoribosyl 5 amino 4 imidazolecarboxamide pyrophosphate phosphoribosyltransferase (EC 2.4.2.7), encoded by Aliivibrio_salmonicida_A_A25_bc69__testmultiplegenomes.RAST.CDS.891.
- PRPP + HYXN => PPi + H+ + IMP in the cytosol_0. IMP diphosphate phospho D ribosyltransferase (EC 2.4.2.8), encoded by Aliivibrio_salmonicida_A_A25_bc69__testmultiplegenomes.RAST.CDS.2462 or Aliivibrio_salmonicida_A_A25_bc69__testmultiplegenomes.RAST.CDS.3766.
- H2O + IMP => Phosphate + Inosine in the cytosol_0. Inosine 5'-monophosphate phosphohydrolase (EC 3.1.3.5, 3.1.3.99), encoded by Aliivibrio_salmonicida_A_A25_bc69__testmultiplegenomes.RAST.CDS.2355 or (Aliivibrio_salmonicida_A_A25_bc69__testmultiplegenomes.RAST.CDS.1101 or Aliivibrio_salmonicida_A_A25_bc69__testmultiplegenomes.RAST.CDS.1100 or Aliivibrio_salmonicida_A_A25_bc69__testmultiplegenomes.RAST.CDS.3355 or Aliivibrio_salmonicida_A_A25_bc69__testmultiplegenomes.RAST.CDS.792) or (Aliivibrio_salmonicida_A_A25_bc69__testmultiplegenomes.RAST.CDS.2355 or Aliivibrio_salmonicida_A_A25_bc69__testmultiplegenomes.RAST.CDS.45).
- Phosphate + Inosine <=> HYXN + Ribose 1-phosphate in the cytosol_0. inosine phosphate alpha D ribosyltransferase (EC 2.4.2.1, 2.4.2.15), encoded by Aliivibrio_salmonicida_A_A25_bc69__testmultiplegenomes.RAST.CDS.509 or Aliivibrio_salmonicida_A_A25_bc69__testmultiplegenomes.RAST.CDS.3347.
- Phosphate + Deoxyinosine <=> HYXN + deoxyribose-1-phosphate in the cytosol_0. Deoxyinosine:orthophosphate ribosyltransferase (EC 2.4.2.1, 2.4.2.4), encoded by Aliivibrio_salmonicida_A_A25_bc69__testmultiplegenomes.RAST.CDS.509 or Aliivibrio_salmonicida_A_A25_bc69__testmultiplegenomes.RAST.CDS.3347.
- Phosphate + Deoxyadenosine <=> Adenine + deoxyribose-1-phosphate in the cytosol_0. Deoxyadenosine:orthophosphate ribosyltransferase (EC 2.4.2.1), encoded by Aliivibrio_salmonicida_A_A25_bc69__testmultiplegenomes.RAST.CDS.3347 or Aliivibrio_salmonicida_A_A25_bc69__testmultiplegenomes.RAST.CDS.509.
- PRPP + Adenine => PPi + AMP + H+ in the cytosol_0. AMP diphosphate phospho D ribosyltransferase (EC 2.4.2.7, 2.4.2.8), encoded by Aliivibrio_salmonicida_A_A25_bc69__testmultiplegenomes.RAST.CDS.891.
- Phosphate + Adenosine <=> Adenine + Ribose 1-phosphate in the cytosol_0. Adenosine phosphate alpha D ribosyltransferase (EC 2.4.2.1), encoded by Aliivibrio_salmonicida_A_A25_bc69__testmultiplegenomes.RAST.CDS.509 or Aliivibrio_salmonicida_A_A25_bc69__testmultiplegenomes.RAST.CDS.3347.
- Phosphate + Guanosine <=> Guanine + Ribose 1-phosphate in the cytosol_0. guanosine phosphate alpha D ribosyltransferase (EC 2.4.2.1, 2.4.2.15), encoded by Aliivibrio_salmonicida_A_A25_bc69__testmultiplegenomes.RAST.CDS.3347 or Aliivibrio_salmonicida_A_A25_bc69__testmultiplegenomes.RAST.CDS.509.
- PRPP + Guanine => PPi + H+ + GMP in the cytosol_0. GMP diphosphate 5 phospho alpha D ribosyltransferase (EC 2.4.2.22, 2.4.2.7, 2.4.2.8), encoded by (Aliivibrio_salmonicida_A_A25_bc69__testmultiplegenomes.RAST.CDS.2462 or Aliivibrio_salmonicida_A_A25_bc69__testmultiplegenomes.RAST.CDS.3766) or Aliivibrio_salmonicida_A_A25_bc69__testmultiplegenomes.RAST.CDS.752.
- H2O + GMP => Phosphate + Guanosine in the cytosol_0. Guanosine 5'-monophosphate phosphohydrolase (EC 3.1.3.5), encoded by Aliivibrio_salmonicida_A_A25_bc69__testmultiplegenomes.RAST.CDS.2355 or (Aliivibrio_salmonicida_A_A25_bc69__testmultiplegenomes.RAST.CDS.1101 or Aliivibrio_salmonicida_A_A25_bc69__testmultiplegenomes.RAST.CDS.1100 or Aliivibrio_salmonicida_A_A25_bc69__testmultiplegenomes.RAST.CDS.3355 or Aliivibrio_salmonicida_A_A25_bc69__testmultiplegenomes.RAST.CDS.792) or (Aliivibrio_salmonicida_A_A25_bc69__testmultiplegenomes.RAST.CDS.45 or Aliivibrio_salmonicida_A_A25_bc69__testmultiplegenomes.RAST.CDS.2355).
- ATP + Guanosine => ADP + H+ + GMP in the cytosol_0. ATP guanosine 5 phosphotransferase (EC 2.7.1.73), encoded by Aliivibrio_salmonicida_A_A25_bc69__testmultiplegenomes.RAST.CDS.3283 or Aliivibrio_salmonicida_A_A25_bc69__testmultiplegenomes.RAST.CDS.1909.
- ATP + H+ + GMP <=> ADP + GDP in the cytosol_0. ATP GMP phosphotransferase (EC 2.7.4.8), encoded by Aliivibrio_salmonicida_A_A25_bc69__testmultiplegenomes.RAST.CDS.98.
- Phosphate + Deoxyguanosine <=> Guanine + deoxyribose-1-phosphate in the cytosol_0. Deoxyguanosine:orthophosphate ribosyltransferase (EC 2.4.2.1, 2.4.2.4), encoded by Aliivibrio_salmonicida_A_A25_bc69__testmultiplegenomes.RAST.CDS.509 or Aliivibrio_salmonicida_A_A25_bc69__testmultiplegenomes.RAST.CDS.3347.
- Phosphate + Xanthosine <=> XAN + Ribose 1-phosphate in the cytosol_0. Xanthosine:orthophosphate ribosyltransferase (EC 2.4.2.-, 2.4.2.1), encoded by Aliivibrio_salmonicida_A_A25_bc69__testmultiplegenomes.RAST.CDS.3347 or Aliivibrio_salmonicida_A_A25_bc69__testmultiplegenomes.RAST.CDS.509.
- PRPP + XAN => PPi + H+ + XMP in the cytosol_0. XMP:pyrophosphate phosphoribosyltransferase (EC 2.4.2.22, 2.4.2.8), encoded by Aliivibrio_salmonicida_A_A25_bc69__testmultiplegenomes.RAST.CDS.752.
- H2O + XMP => Phosphate + Xanthosine in the cytosol_0. Xanthosine 5'-phosphate phosphohydrolase (EC 3.1.3.5), encoded by Aliivibrio_salmonicida_A_A25_bc69__testmultiplegenomes.RAST.CDS.2355 or (Aliivibrio_salmonicida_A_A25_bc69__testmultiplegenomes.RAST.CDS.792 or Aliivibrio_salmonicida_A_A25_bc69__testmultiplegenomes.RAST.CDS.3355 or Aliivibrio_salmonicida_A_A25_bc69__testmultiplegenomes.RAST.CDS.1101 or Aliivibrio_salmonicida_A_A25_bc69__testmultiplegenomes.RAST.CDS.1100) or (Aliivibrio_salmonicida_A_A25_bc69__testmultiplegenomes.RAST.CDS.45 or Aliivibrio_salmonicida_A_A25_bc69__testmultiplegenomes.RAST.CDS.2355).
- H2O + NAD + IMP <=> NADH + H+ + XMP in the cytosol_0. IMP:NAD+ oxidoreductase (EC 1.1.1.205), encoded by Aliivibrio_salmonicida_A_A25_bc69__testmultiplegenomes.RAST.CDS.628.
- ATP + Inosine => ADP + H+ + IMP in the cytosol_0. ATP:inosine 5'-phosphotransferase (EC 2.7.1.73), encoded by Aliivibrio_salmonicida_A_A25_bc69__testmultiplegenomes.RAST.CDS.3283 or Aliivibrio_salmonicida_A_A25_bc69__testmultiplegenomes.RAST.CDS.1909.
- H2O + IMP <=> FAICAR in the cytosol_0. IMP 1,2-hydrolase (decyclizing) (EC 2.1.2.3, 3.5.4.10), encoded by Aliivibrio_salmonicida_A_A25_bc69__testmultiplegenomes.RAST.CDS.2669 or Aliivibrio_salmonicida_A_A25_bc69__testmultiplegenomes.RAST.CDS.2668.
- 10-Formyltetrahydrofolate + AICAR <=> Tetrahydrofolate + FAICAR in the cytosol_0. 10 Formyltetrahydrofolate 5 phosphoribosyl 5 amino 4 imidazolecarboxamide formyltransferase (EC 2.1.2.3), encoded by Aliivibrio_salmonicida_A_A25_bc69__testmultiplegenomes.RAST.CDS.2669 or Aliivibrio_salmonicida_A_A25_bc69__testmultiplegenomes.RAST.CDS.2668.
- 10-Formyltetrahydrofolate + GAR <=> H+ + Tetrahydrofolate + N-Formyl-GAR in the cytosol_0. 10 Formyltetrahydrofolate 5 phosphoribosylglycinamide formyltransferase (EC 2.1.2.2), encoded by Aliivibrio_salmonicida_A_A25_bc69__testmultiplegenomes.RAST.CDS.2230.
- H2O + ATP + L-Glutamine + N-Formyl-GAR => ADP + Phosphate + L-Glutamate + H+ + 5'-Phosphoribosylformylglycinamidine in the cytosol_0. 5 Phosphoribosylformylglycinamide L glutamine amido ligase ADP forming (EC 6.3.5.3), encoded by Aliivibrio_salmonicida_A_A25_bc69__testmultiplegenomes.RAST.CDS.638 and Aliivibrio_salmonicida_A_A25_bc69__testmultiplegenomes.RAST.CDS.638.
- ATP + 5'-Phosphoribosylformylglycinamidine => ADP + Phosphate + H+ + AIR in the cytosol_0. 2 Formamido N1 5 phosphoribosylacetamidine cyclo ligase ADP forming (EC 6.3.3.1), encoded by Aliivibrio_salmonicida_A_A25_bc69__testmultiplegenomes.RAST.CDS.2229.
- ATP + H2CO3 + AIR => ADP + Phosphate + H+ + 5-phosphoribosyl-5-carboxyaminoimidazole in the cytosol_0. 5 amino 1 5 phospho D ribosylimidazole carbon dioxide ligase ADP forming (EC 6.3.4.18), encoded by Aliivibrio_salmonicida_A_A25_bc69__testmultiplegenomes.RAST.CDS.2808.
- 5-phosphoribosyl-5-carboxyaminoimidazole <=> 5'-Phosphoribosyl-4-carboxy-5-aminoimidazole in the cytosol_0. 5-carboxyamino-1-(5-phospho-D-ribosyl)imidazole carboxymutase (EC 5.4.99.18), encoded by Aliivibrio_salmonicida_A_A25_bc69__testmultiplegenomes.RAST.CDS.2807.
- ATP + L-Aspartate + 5'-Phosphoribosyl-4-carboxy-5-aminoimidazole => ADP + Phosphate + H+ + SAICAR in the cytosol_0. 1 5 Phosphoribosyl 5 amino 4 carboxyimidazole L aspartate ligase ADP forming (EC 6.3.2.6), encoded by Aliivibrio_salmonicida_A_A25_bc69__testmultiplegenomes.RAST.CDS.1131.
- H2O + L-Glutamine + PRPP => PPi + L-Glutamate + H+ + 5-Phosphoribosylamine in the cytosol_0. 5 phosphoribosylamine diphosphate phospho alpha D ribosyltransferase glutamate amidating (EC 2.4.2.14), encoded by Aliivibrio_salmonicida_A_A25_bc69__testmultiplegenomes.RAST.CDS.887.
- ATP + Glycine + 5-Phosphoribosylamine => ADP + Phosphate + H+ + GAR in the cytosol_0. 5-Phospho-D-ribosylamine:glycine ligase (ADP-forming) (EC 6.3.4.13), encoded by Aliivibrio_salmonicida_A_A25_bc69__testmultiplegenomes.RAST.CDS.2670.
- GTP + trdrd => H2O + dGTP + trdox in the cytosol_0. 2 Deoxyguanosine 5 triphosphate oxydized thioredoxin 2 oxidoreductase (EC 1.17.4.2), encoded by Aliivibrio_salmonicida_A_A25_bc69__testmultiplegenomes.RAST.CDS.4153.
- Pyruvate + dGTP <=> Phosphoenolpyruvate + H+ + dGDP in the cytosol_0. dGTP pyruvate 2 O phosphotransferase (EC 2.7.1.40), encoded by Aliivibrio_salmonicida_A_A25_bc69__testmultiplegenomes.RAST.CDS.3106 or Aliivibrio_salmonicida_A_A25_bc69__testmultiplegenomes.RAST.CDS.2541 or Aliivibrio_salmonicida_A_A25_bc69__testmultiplegenomes.RAST.CDS.3107.
- Pyruvate + dATP <=> Phosphoenolpyruvate + H+ + dADP in the cytosol_0. dATP pyruvate 2 O phosphotransferase (EC 2.7.1.40), encoded by Aliivibrio_salmonicida_A_A25_bc69__testmultiplegenomes.RAST.CDS.2541 or Aliivibrio_salmonicida_A_A25_bc69__testmultiplegenomes.RAST.CDS.3107 or Aliivibrio_salmonicida_A_A25_bc69__testmultiplegenomes.RAST.CDS.3106.
- ATP + H+ + dAMP <=> ADP + dADP in the cytosol_0. ATP dAMP phosphotransferase (EC 2.7.4.11, 2.7.4.3), encoded by Aliivibrio_salmonicida_A_A25_bc69__testmultiplegenomes.RAST.CDS.804.
- ATP + dADP <=> ADP + dATP in the cytosol_0. ATP dADP phosphotransferase (EC 2.7.4.6), encoded by Aliivibrio_salmonicida_A_A25_bc69__testmultiplegenomes.RAST.CDS.616.
- ATP + H+ + dGMP <=> ADP + dGDP in the cytosol_0. ATP:(d)GMP phosphotransferase (EC 2.7.4.12, 2.7.4.8), encoded by Aliivibrio_salmonicida_A_A25_bc69__testmultiplegenomes.RAST.CDS.98.
- ATP + dGDP <=> ADP + dGTP in the cytosol_0. ATP dGDP phosphotransferase (EC 2.7.4.6), encoded by Aliivibrio_salmonicida_A_A25_bc69__testmultiplegenomes.RAST.CDS.616.
- H2O + dGTP => PPi + 2 H+ + dGMP in the cytosol_0. 2 Deoxyguanosine 5 triphosphate diphosphohydrolase (EC 3.6.1.-, 3.6.1.19), encoded by Aliivibrio_salmonicida_A_A25_bc69__testmultiplegenomes.RAST.CDS.2362.
- H2O + dGMP => Phosphate + Deoxyguanosine in the cytosol_0. 2'-Deoxyguanosine 5'-monophosphate phosphohydrolase (EC 3.1.3.5), encoded by (Aliivibrio_salmonicida_A_A25_bc69__testmultiplegenomes.RAST.CDS.2355 or Aliivibrio_salmonicida_A_A25_bc69__testmultiplegenomes.RAST.CDS.45) or Aliivibrio_salmonicida_A_A25_bc69__testmultiplegenomes.RAST.CDS.2355 or (Aliivibrio_salmonicida_A_A25_bc69__testmultiplegenomes.RAST.CDS.1101 or Aliivibrio_salmonicida_A_A25_bc69__testmultiplegenomes.RAST.CDS.1100 or Aliivibrio_salmonicida_A_A25_bc69__testmultiplegenomes.RAST.CDS.3355 or Aliivibrio_salmonicida_A_A25_bc69__testmultiplegenomes.RAST.CDS.792).
- Deoxyguanosine + Triphosphate => dGTP + H2O in the cytosol_0. dGTP triphosphohydrolase (EC 3.1.5.1), encoded by unknown gene.
- 5-Hydroxy-2-oxo-4-ureido-2,5-dihydro-1H-imidazole-5-carboxylate => CO2 + (R)-Allantoin in the cytosol_0. rxn04457, encoded by unknown gene.
- ATP + GDP <=> ADP + GTP in the cytosol_0. ATP GDP phosphotransferase (EC 2.7.4.6), encoded by Aliivibrio_salmonicida_A_A25_bc69__testmultiplegenomes.RAST.CDS.616.
- H2O + AMP => Phosphate + Adenosine in the cytosol_0. Adenosine 5'-monophosphate phosphohydrolase (EC 3.1.3.5), encoded by Aliivibrio_salmonicida_A_A25_bc69__testmultiplegenomes.RAST.CDS.2355 or (Aliivibrio_salmonicida_A_A25_bc69__testmultiplegenomes.RAST.CDS.3355 or Aliivibrio_salmonicida_A_A25_bc69__testmultiplegenomes.RAST.CDS.792 or Aliivibrio_salmonicida_A_A25_bc69__testmultiplegenomes.RAST.CDS.1101 or Aliivibrio_salmonicida_A_A25_bc69__testmultiplegenomes.RAST.CDS.1100).
- H2O + H+ + Adenosine => NH3 + Inosine in the cytosol_0. Adenosine aminohydrolase (EC 3.5.4.4), encoded by Aliivibrio_salmonicida_A_A25_bc69__testmultiplegenomes.RAST.CDS.84.
- H2O + AppppA => 2 ADP in the cytosol_0. P1 P4 bis5 adenosyl tetraphosphate nucleotidebisphosphohydrolase (EC 3.6.1.41), encoded by Aliivibrio_salmonicida_A_A25_bc69__testmultiplegenomes.RAST.CDS.252.
- H2O + ADPribose => AMP + 2 H+ + ribose-5-phosphate in the cytosol_0. ADPribose ribophosphohydrolase (EC 3.6.1.-, 3.6.1.13, 3.6.1.21), encoded by Aliivibrio_salmonicida_A_A25_bc69__testmultiplegenomes.RAST.CDS.2515.
- ADP + trdrd => H2O + dADP + trdox in the cytosol_0. 2 Deoxyadenosine 5 diphosphate oxidized thioredoxin 2 oxidoreductase (EC 1.17.4.1), encoded by Aliivibrio_salmonicida_A_A25_bc69__testmultiplegenomes.RAST.CDS.1567 or Aliivibrio_salmonicida_A_A25_bc69__testmultiplegenomes.RAST.CDS.1566.
- Pyruvate + GTP => GDP + Phosphoenolpyruvate + H+ in the cytosol_0. GTP pyruvate 2 O phosphotransferase (EC 2.7.1.40), encoded by Aliivibrio_salmonicida_A_A25_bc69__testmultiplegenomes.RAST.CDS.3107 or Aliivibrio_salmonicida_A_A25_bc69__testmultiplegenomes.RAST.CDS.2541 or Aliivibrio_salmonicida_A_A25_bc69__testmultiplegenomes.RAST.CDS.3106.
- ATP + GTP => AMP + 2 H+ + Guanosine 5'-triphosphate,3'-diphosphate in the cytosol_0. ATP GTP 3 diphosphotransferase (EC 2.7.6.5), encoded by Aliivibrio_salmonicida_A_A25_bc69__testmultiplegenomes.RAST.CDS.2364 or Aliivibrio_salmonicida_A_A25_bc69__testmultiplegenomes.RAST.CDS.96.
- H2O + Guanosine 5'-triphosphate,3'-diphosphate => Phosphate + H+ + Guanosine 3',5'-bis(diphosphate) in the cytosol_0. Guanosine 3'-diphosphate 5'-triphosphate 5'-phosphohydrolase (EC 3.6.1.11, 3.6.1.40), encoded by Aliivibrio_salmonicida_A_A25_bc69__testmultiplegenomes.RAST.CDS.46 or Aliivibrio_salmonicida_A_A25_bc69__testmultiplegenomes.RAST.CDS.45.
- H2O + Guanosine 3',5'-bis(diphosphate) => PPi + GDP in the cytosol_0. guanosine 3 5 bisdiphosphate 3 diphosphohydrolase (EC 3.1.7.2), encoded by Aliivibrio_salmonicida_A_A25_bc69__testmultiplegenomes.RAST.CDS.96.
- ATP => PPi + H+ + cAMP in the cytosol_0. ATP diphosphate lyase cyclizing 3 5 cyclic AMP forming (EC 4.6.1.1), encoded by Aliivibrio_salmonicida_A_A25_bc69__testmultiplegenomes.RAST.CDS.59.
- H2O + cAMP <=> AMP + H+ in the cytosol_0. Adenosine 3',5'-phosphate 5'-nucleotidohydrolase (EC 3.1.4.17, 3.1.4.53), encoded by Aliivibrio_salmonicida_A_A25_bc69__testmultiplegenomes.RAST.CDS.1496 or Aliivibrio_salmonicida_A_A25_bc69__testmultiplegenomes.RAST.CDS.2513.
- H2O + 2 H+ + Urea => CO2 + 2 NH3 in the cytosol_0. Urea amidohydrolase (EC 3.5.1.5), encoded by (Aliivibrio_salmonicida_A_A25_bc69__testmultiplegenomes.RAST.CDS.668 and Aliivibrio_salmonicida_A_A25_bc69__testmultiplegenomes.RAST.CDS.667 and Aliivibrio_salmonicida_A_A25_bc69__testmultiplegenomes.RAST.CDS.672 and Aliivibrio_salmonicida_A_A25_bc69__testmultiplegenomes.RAST.CDS.666) or (Aliivibrio_salmonicida_A_A25_bc69__testmultiplegenomes.RAST.CDS.669 and Aliivibrio_salmonicida_A_A25_bc69__testmultiplegenomes.RAST.CDS.671 and Aliivibrio_salmonicida_A_A25_bc69__testmultiplegenomes.RAST.CDS.670).
- H2O + 2',3'-Cyclic AMP => H+ + 3'-AMP in the cytosol_0. 2',3'-Cyclic AMP 3'-nucleotidohydrolase (EC 3.1.4.16), encoded by Aliivibrio_salmonicida_A_A25_bc69__testmultiplegenomes.RAST.CDS.296 or Aliivibrio_salmonicida_A_A25_bc69__testmultiplegenomes.RAST.CDS.1100 or Aliivibrio_salmonicida_A_A25_bc69__testmultiplegenomes.RAST.CDS.1101.
- H2O + 2',3'-Cyclic GMP => H+ + Gp in the cytosol_0. 2',3'-Cyclic GMP 3'-nucleotidohydrolase (EC 3.1.4.16), encoded by Aliivibrio_salmonicida_A_A25_bc69__testmultiplegenomes.RAST.CDS.1101 or Aliivibrio_salmonicida_A_A25_bc69__testmultiplegenomes.RAST.CDS.1100 or Aliivibrio_salmonicida_A_A25_bc69__testmultiplegenomes.RAST.CDS.296.
- H2O + GTP => Phosphate + GDP + H+ in the cytosol_0. GTP phosphohydrolase (vesicle-releasing) (EC 3.6.1.15, 3.6.1.5, 3.6.5.1), encoded by Aliivibrio_salmonicida_A_A25_bc69__testmultiplegenomes.RAST.CDS.3894 or Aliivibrio_salmonicida_A_A25_bc69__testmultiplegenomes.RAST.CDS.2613.
- H2O + dAMP => Phosphate + Deoxyadenosine in the cytosol_0. 2'-Deoxyadenosine 5'-monophosphate phosphohydrolase (EC 3.1.3.5), encoded by (Aliivibrio_salmonicida_A_A25_bc69__testmultiplegenomes.RAST.CDS.1101 or Aliivibrio_salmonicida_A_A25_bc69__testmultiplegenomes.RAST.CDS.1100 or Aliivibrio_salmonicida_A_A25_bc69__testmultiplegenomes.RAST.CDS.792 or Aliivibrio_salmonicida_A_A25_bc69__testmultiplegenomes.RAST.CDS.3355) or Aliivibrio_salmonicida_A_A25_bc69__testmultiplegenomes.RAST.CDS.2355 or (Aliivibrio_salmonicida_A_A25_bc69__testmultiplegenomes.RAST.CDS.2355 or Aliivibrio_salmonicida_A_A25_bc69__testmultiplegenomes.RAST.CDS.45).
- H2O + H+ + Deoxyadenosine => NH3 + Deoxyinosine in the cytosol_0. Deoxyadenosine aminohydrolase (EC 3.5.4.4), encoded by Aliivibrio_salmonicida_A_A25_bc69__testmultiplegenomes.RAST.CDS.84.
- H2O + GTP => PPi + 2 H+ + GMP in the cytosol_0. GTP diphosphohydrolase diphosphate forming (EC 3.6.1.19, 3.6.1.8), encoded by Aliivibrio_salmonicida_A_A25_bc69__testmultiplegenomes.RAST.CDS.2362.
- GDP + trdrd => H2O + dGDP + trdox in the cytosol_0. 2 Deoxyguanosine 5 diphosphate oxidized thioredoxin 2 oxidoreductase (EC 1.17.4.1), encoded by (Aliivibrio_salmonicida_A_A25_bc69__testmultiplegenomes.RAST.CDS.4082 or Aliivibrio_salmonicida_A_A25_bc69__testmultiplegenomes.RAST.CDS.48) or Aliivibrio_salmonicida_A_A25_bc69__testmultiplegenomes.RAST.CDS.1567 or Aliivibrio_salmonicida_A_A25_bc69__testmultiplegenomes.RAST.CDS.1566.
- H2O + ATP => PPi + AMP + 2 H+ in the cytosol_0. ATP diphosphohydrolase diphosphate forming (EC 3.6.1.8), encoded by Aliivibrio_salmonicida_A_A25_bc69__testmultiplegenomes.RAST.CDS.2362.
- ATP + dIDP <=> ADP + dITP in the cytosol_0. ATP dIDP phosphotransferase (EC 2.7.4.6), encoded by Aliivibrio_salmonicida_A_A25_bc69__testmultiplegenomes.RAST.CDS.616.
- H2O + dITP => PPi + 2 H+ + dIMP in the cytosol_0. 2'-Deoxyinosine-5'-triphosphate pyrophosphohydrolase (EC 3.6.1.-, 3.6.1.19), encoded by Aliivibrio_salmonicida_A_A25_bc69__testmultiplegenomes.RAST.CDS.420.
- ATP + trdrd => H2O + dATP + trdox in the cytosol_0. 2 Deoxyadenosine 5 triphosphate oxydized thioredoxin 2 oxidoreductase (EC 1.17.4.2), encoded by Aliivibrio_salmonicida_A_A25_bc69__testmultiplegenomes.RAST.CDS.4153.
- H2O + ITP => PPi + 2 H+ + IMP in the cytosol_0. Inosine 5'-triphosphate pyrophosphohydrolase (EC 3.6.1.-, 3.6.1.19, 3.6.1.8), encoded by Aliivibrio_salmonicida_A_A25_bc69__testmultiplegenomes.RAST.CDS.420.
- ATP + IDP <=> ADP + ITP in the cytosol_0. ATP IDP phosphotransferase (EC 2.7.4.6), encoded by Aliivibrio_salmonicida_A_A25_bc69__testmultiplegenomes.RAST.CDS.616.
- H2O + ITP => Phosphate + H+ + IDP in the cytosol_0. ITP phosphohydrolase (EC 3.6.1.-, 3.6.1.15, 3.6.1.5), encoded by Aliivibrio_salmonicida_A_A25_bc69__testmultiplegenomes.RAST.CDS.549.

Genes: Aliivibrio_salmonicida_A_A25_bc69__testmultiplegenomes.RAST.CDS.804, Aliivibrio_salmonicida_A_A25_bc69__testmultiplegenomes.RAST.CDS.297, Aliivibrio_salmonicida_A_A25_bc69__testmultiplegenomes.RAST.CDS.298, Aliivibrio_salmonicida_A_A25_bc69__testmultiplegenomes.RAST.CDS.2462, Aliivibrio_salmonicida_A_A25_bc69__testmultiplegenomes.RAST.CDS.3766, Aliivibrio_salmonicida_A_A25_bc69__testmultiplegenomes.RAST.CDS.509, Aliivibrio_salmonicida_A_A25_bc69__testmultiplegenomes.RAST.CDS.3347, Aliivibrio_salmonicida_A_A25_bc69__testmultiplegenomes.RAST.CDS.2064, Aliivibrio_salmonicida_A_A25_bc69__testmultiplegenomes.RAST.CDS.891, Aliivibrio_salmonicida_A_A25_bc69__testmultiplegenomes.RAST.CDS.420, Aliivibrio_salmonicida_A_A25_bc69__testmultiplegenomes.RAST.CDS.1496, Aliivibrio_salmonicida_A_A25_bc69__testmultiplegenomes.RAST.CDS.2513, Aliivibrio_salmonicida_A_A25_bc69__testmultiplegenomes.RAST.CDS.300, Aliivibrio_salmonicida_A_A25_bc69__testmultiplegenomes.RAST.CDS.96, Aliivibrio_salmonicida_A_A25_bc69__testmultiplegenomes.RAST.CDS.3282, Aliivibrio_salmonicida_A_A25_bc69__testmultiplegenomes.RAST.CDS.2355, Aliivibrio_salmonicida_A_A25_bc69__testmultiplegenomes.RAST.CDS.1101, Aliivibrio_salmonicida_A_A25_bc69__testmultiplegenomes.RAST.CDS.1100, Aliivibrio_salmonicida_A_A25_bc69__testmultiplegenomes.RAST.CDS.3355, Aliivibrio_salmonicida_A_A25_bc69__testmultiplegenomes.RAST.CDS.792, Aliivibrio_salmonicida_A_A25_bc69__testmultiplegenomes.RAST.CDS.45, Aliivibrio_salmonicida_A_A25_bc69__testmultiplegenomes.RAST.CDS.3106, Aliivibrio_salmonicida_A_A25_bc69__testmultiplegenomes.RAST.CDS.2541, Aliivibrio_salmonicida_A_A25_bc69__testmultiplegenomes.RAST.CDS.3107, Aliivibrio_salmonicida_A_A25_bc69__testmultiplegenomes.RAST.CDS.629, Aliivibrio_salmonicida_A_A25_bc69__testmultiplegenomes.RAST.CDS.4153, Aliivibrio_salmonicida_A_A25_bc69__testmultiplegenomes.RAST.CDS.46, Aliivibrio_salmonicida_A_A25_bc69__testmultiplegenomes.RAST.CDS.887, Aliivibrio_salmonicida_A_A25_bc69__testmultiplegenomes.RAST.CDS.616, Aliivibrio_salmonicida_A_A25_bc69__testmultiplegenomes.RAST.CDS.2601, Aliivibrio_salmonicida_A_A25_bc69__testmultiplegenomes.RAST.CDS.1723, Aliivibrio_salmonicida_A_A25_bc69__testmultiplegenomes.RAST.CDS.252, Aliivibrio_salmonicida_A_A25_bc69__testmultiplegenomes.RAST.CDS.98, Aliivibrio_salmonicida_A_A25_bc69__testmultiplegenomes.RAST.CDS.752, Aliivibrio_salmonicida_A_A25_bc69__testmultiplegenomes.RAST.CDS.1131, Aliivibrio_salmonicida_A_A25_bc69__testmultiplegenomes.RAST.CDS.2669, Aliivibrio_salmonicida_A_A25_bc69__testmultiplegenomes.RAST.CDS.2668, Aliivibrio_salmonicida_A_A25_bc69__testmultiplegenomes.RAST.CDS.2807, Aliivibrio_salmonicida_A_A25_bc69__testmultiplegenomes.RAST.CDS.2515, Aliivibrio_salmonicida_A_A25_bc69__testmultiplegenomes.RAST.CDS.2670, Aliivibrio_salmonicida_A_A25_bc69__testmultiplegenomes.RAST.CDS.1567, Aliivibrio_salmonicida_A_A25_bc69__testmultiplegenomes.RAST.CDS.1566, Aliivibrio_salmonicida_A_A25_bc69__testmultiplegenomes.RAST.CDS.3283, Aliivibrio_salmonicida_A_A25_bc69__testmultiplegenomes.RAST.CDS.1909, Aliivibrio_salmonicida_A_A25_bc69__testmultiplegenomes.RAST.CDS.2364, Aliivibrio_salmonicida_A_A25_bc69__testmultiplegenomes.RAST.CDS.59, Aliivibrio_salmonicida_A_A25_bc69__testmultiplegenomes.RAST.CDS.668, Aliivibrio_salmonicida_A_A25_bc69__testmultiplegenomes.RAST.CDS.667, Aliivibrio_salmonicida_A_A25_bc69__testmultiplegenomes.RAST.CDS.672, Aliivibrio_salmonicida_A_A25_bc69__testmultiplegenomes.RAST.CDS.666, Aliivibrio_salmonicida_A_A25_bc69__testmultiplegenomes.RAST.CDS.669, Aliivibrio_salmonicida_A_A25_bc69__testmultiplegenomes.RAST.CDS.671, Aliivibrio_salmonicida_A_A25_bc69__testmultiplegenomes.RAST.CDS.670, Aliivibrio_salmonicida_A_A25_bc69__testmultiplegenomes.RAST.CDS.2229, Aliivibrio_salmonicida_A_A25_bc69__testmultiplegenomes.RAST.CDS.296, Aliivibrio_salmonicida_A_A25_bc69__testmultiplegenomes.RAST.CDS.628, Aliivibrio_salmonicida_A_A25_bc69__testmultiplegenomes.RAST.CDS.3894, Aliivibrio_salmonicida_A_A25_bc69__testmultiplegenomes.RAST.CDS.2613, Aliivibrio_salmonicida_A_A25_bc69__testmultiplegenomes.RAST.CDS.2362, Aliivibrio_salmonicida_A_A25_bc69__testmultiplegenomes.RAST.CDS.638, Aliivibrio_salmonicida_A_A25_bc69__testmultiplegenomes.RAST.CDS.549, Aliivibrio_salmonicida_A_A25_bc69__testmultiplegenomes.RAST.CDS.4082, Aliivibrio_salmonicida_A_A25_bc69__testmultiplegenomes.RAST.CDS.48, Aliivibrio_salmonicida_A_A25_bc69__testmultiplegenomes.RAST.CDS.2808, Aliivibrio_salmonicida_A_A25_bc69__testmultiplegenomes.RAST.CDS.2230, Aliivibrio_salmonicida_A_A25_bc69__testmultiplegenomes.RAST.CDS.84